Pathway: Biosynthesis of amino acids - Rhodococcus pyridinivorans SB3094
KEGG pathway rpy01230
Organism: Rhodococcus pyridinivorans SB3094 (Prokaryotes > Bacteria > Actinomycetota > Rhodococcus)
Genes are placed on KEGG's reference pathway by orthology. The organism may not use every step.
Class: Pathway map

Valine/isoleucine biosynthesis, pyruvate => valine / 2-oxobutanoate => isoleucine (module M00019, complete in this genome)
1. Pyruvate => (S)-2-Acetolactate. (S)-2-Acetolactate + CO2 <=> 2 Pyruvate (R00226, EC 2.2.1.6). Catalysed by acetolactate synthase I/II/III large subunit: Y013_06735; acetolactate synthase I/III small subunit: Y013_06730.
2. (S)-2-Acetolactate <=> 3-Hydroxy-3-methyl-2-oxobutanoic acid (R05071, EC 1.1.1.86). Catalysed by ketol-acid reductoisomerase: Y013_06725.
3. 3-Hydroxy-3-methyl-2-oxobutanoic acid => (R)-2,3-Dihydroxy-3-methylbutanoate. (R)-2,3-Dihydroxy-3-methylbutanoate + NADP+ <=> 3-Hydroxy-3-methyl-2-oxobutanoic acid + NADPH + H+ (R04440, EC 1.1.1.86). Catalysed by ketol-acid reductoisomerase: Y013_06725.
* Alternative to steps 2-3: (S)-2-Acetolactate => (R)-2,3-Dihydroxy-3-methylbutanoate. (R)-2,3-Dihydroxy-3-methylbutanoate + NADP+ <=> (S)-2-Acetolactate + NADPH + H+ (R04439, EC 1.1.1.86). Catalysed by ketol-acid reductoisomerase: Y013_06725.
4. (R)-2,3-Dihydroxy-3-methylbutanoate => 3-Methyl-2-oxobutanoic acid. (R)-2,3-Dihydroxy-3-methylbutanoate <=> 3-Methyl-2-oxobutanoic acid + H2O (R04441, EC 4.2.1.9). Catalysed by dihydroxy-acid dehydratase: Y013_06745, Y013_12265.
5. 3-Methyl-2-oxobutanoic acid <=> L-Valine. L-Valine + 2-Oxoglutarate <=> 3-Methyl-2-oxobutanoic acid + L-Glutamate (R01214, EC 2.6.1.42). Catalysed by branched-chain amino acid aminotransferase: Y013_06030.
6. New starting compound: 2-Oxobutanoate => (S)-2-Aceto-2-hydroxybutanoate. Pyruvate + 2-Oxobutanoate <=> (S)-2-Aceto-2-hydroxybutanoate + CO2 (R08648, EC 2.2.1.6). Catalysed by acetolactate synthase I/II/III large subunit: Y013_06735; acetolactate synthase I/III small subunit: Y013_06730.
7. (S)-2-Aceto-2-hydroxybutanoate <=> (R)-3-Hydroxy-3-methyl-2-oxopentanoate (R05069, EC 1.1.1.86). Catalysed by ketol-acid reductoisomerase: Y013_06725.
8. (R)-3-Hydroxy-3-methyl-2-oxopentanoate => (R)-2,3-Dihydroxy-3-methylpentanoate. (R)-2,3-Dihydroxy-3-methylpentanoate + NADP+ <=> (R)-3-Hydroxy-3-methyl-2-oxopentanoate + NADPH + H+ (R05068, EC 1.1.1.86). Catalysed by ketol-acid reductoisomerase: Y013_06725.
9. (R)-2,3-Dihydroxy-3-methylpentanoate => (S)-3-Methyl-2-oxopentanoic acid. (R)-2,3-Dihydroxy-3-methylpentanoate <=> (S)-3-Methyl-2-oxopentanoic acid + H2O (R05070, EC 4.2.1.9). Catalysed by dihydroxy-acid dehydratase: Y013_06745, Y013_12265.
10. (S)-3-Methyl-2-oxopentanoic acid <=> L-Isoleucine. L-Isoleucine + 2-Oxoglutarate <=> (S)-3-Methyl-2-oxopentanoic acid + L-Glutamate (R02199, EC 2.6.1.42). Catalysed by branched-chain amino acid aminotransferase: Y013_06030.

Lysine biosynthesis, succinyl-DAP pathway, aspartate => lysine (module M00016, complete in this genome)
1. L-Aspartate => 4-Phospho-L-aspartate. ATP + L-Aspartate <=> ADP + 4-Phospho-L-aspartate (R00480, EC 2.7.2.4). Catalysed by aspartate kinase: Y013_18340.
2. 4-Phospho-L-aspartate => L-Aspartate 4-semialdehyde. L-Aspartate 4-semialdehyde + Orthophosphate + NADP+ <=> 4-Phospho-L-aspartate + NADPH + H+ (R02291, EC 1.2.1.11). Catalysed by aspartate-semialdehyde dehydrogenase: Y013_18345.
3. L-Aspartate 4-semialdehyde => (2S,4S)-4-Hydroxy-2,3,4,5-tetrahydrodipicolinate. L-Aspartate 4-semialdehyde + Pyruvate <=> (2S,4S)-4-Hydroxy-2,3,4,5-tetrahydrodipicolinate + H2O (R10147, EC 4.3.3.7). Catalysed by 4-hydroxy-tetrahydrodipicolinate synthase: Y013_01425.
4. (2S,4S)-4-Hydroxy-2,3,4,5-tetrahydrodipicolinate => 2,3,4,5-Tetrahydrodipicolinate. 2,3,4,5-Tetrahydrodipicolinate + NAD+ + H2O <=> (2S,4S)-4-Hydroxy-2,3,4,5-tetrahydrodipicolinate + NADH + H+ (R04198, EC 1.17.1.8). Catalysed by 4-hydroxy-tetrahydrodipicolinate reductase: Y013_01395. Alternatively: 2,3,4,5-Tetrahydrodipicolinate + NADP+ + H2O <=> (2S,4S)-4-Hydroxy-2,3,4,5-tetrahydrodipicolinate + NADPH + H+ (R04199, EC 1.17.1.8). Catalysed by 4-hydroxy-tetrahydrodipicolinate reductase: Y013_01395.
5. 2,3,4,5-Tetrahydrodipicolinate => N-Succinyl-2-L-amino-6-oxoheptanedioate. Succinyl-CoA + 2,3,4,5-Tetrahydrodipicolinate + H2O <=> CoA + N-Succinyl-2-L-amino-6-oxoheptanedioate (R04365, EC 2.3.1.117). Catalysed by 2,3,4,5-tetrahydropyridine-2,6-dicarboxylate N-succinyltransferase: Y013_22870.
6. N-Succinyl-2-L-amino-6-oxoheptanedioate => N-Succinyl-LL-2,6-diaminoheptanedioate. N-Succinyl-LL-2,6-diaminoheptanedioate + 2-Oxoglutarate <=> N-Succinyl-2-L-amino-6-oxoheptanedioate + L-Glutamate (R04475, EC 2.6.1.17). Catalysed by acetylornithine/N-succinyldiaminopimelate aminotransferase: Y013_04730; N-succinyldiaminopimelate aminotransferase: Y013_20335.
7. N-Succinyl-LL-2,6-diaminoheptanedioate => LL-2,6-Diaminoheptanedioate. N-Succinyl-LL-2,6-diaminoheptanedioate + H2O <=> Succinate + LL-2,6-Diaminoheptanedioate (R02734, EC 3.5.1.18). Catalysed by succinyl-diaminopimelate desuccinylase: Y013_22875.
8. LL-2,6-Diaminoheptanedioate <=> meso-2,6-Diaminoheptanedioate (R02735, EC 5.1.1.7). Catalysed by diaminopimelate epimerase: Y013_01570.
9. meso-2,6-Diaminoheptanedioate => L-Lysine. meso-2,6-Diaminoheptanedioate <=> L-Lysine + CO2 (R00451, EC 4.1.1.20). Catalysed by diaminopimelate decarboxylase: Y013_24530.

Methionine biosynthesis, aspartate => homoserine => methionine (module M00017, complete in this genome)
1. L-Aspartate => 4-Phospho-L-aspartate. Reaction R00480 (Y013_18340), as in step 1 of module M00016.
2. 4-Phospho-L-aspartate => L-Aspartate 4-semialdehyde. Reaction R02291 (Y013_18345), as in step 2 of module M00016.
3. L-Aspartate 4-semialdehyde => L-Homoserine. L-Homoserine + NAD+ <=> L-Aspartate 4-semialdehyde + NADH + H+ (R01773, EC 1.1.1.3). Catalysed by homoserine dehydrogenase: Y013_24535. Alternatively: L-Homoserine + NADP+ <=> L-Aspartate 4-semialdehyde + NADPH + H+ (R01775, EC 1.1.1.3). Catalysed by homoserine dehydrogenase: Y013_24535.
4. L-Homoserine => O-Succinyl-L-homoserine. Succinyl-CoA + L-Homoserine <=> CoA + O-Succinyl-L-homoserine (R01777, EC 2.3.1.46). Catalysed by homoserine O-acetyltransferase/O-succinyltransferase: Y013_08065, Y013_12760.
5. O-Succinyl-L-homoserine => L-Cystathionine. O-Succinyl-L-homoserine + L-Cysteine <=> L-Cystathionine + Succinate (R03260, EC 2.5.1.48). Catalysed by cystathionine gamma-synthase: Y013_21805.
6. From the product of step 3: L-Homoserine => O-Phospho-L-homoserine. ATP + L-Homoserine <=> ADP + O-Phospho-L-homoserine (R01771, EC 2.7.1.39). Catalysed by homoserine kinase: Y013_24545.
7. O-Phospho-L-homoserine => L-Cystathionine. Reaction R13363. No gene is listed for this step.
8. L-Cystathionine => L-Homocysteine. L-Cystathionine + H2O <=> L-Homocysteine + Ammonia + Pyruvate (R01286, EC 4.4.1.13). Catalysed by cysteine-S-conjugate beta-lyase: Y013_11265, Y013_15385.
9. L-Homocysteine => L-Methionine. 5-Methyltetrahydrofolate + L-Homocysteine <=> Tetrahydrofolate + L-Methionine (R00946, EC 2.1.1.13). Catalysed by 5-methyltetrahydrofolate--homocysteine methyltransferase: Y013_04025. Alternatively: 5-Methyltetrahydropteroyltri-L-glutamate + L-Homocysteine <=> Tetrahydropteroyltri-L-glutamate + L-Methionine (R04405, EC 2.1.1.14). Catalysed by 5-methyltetrahydropteroyltriglutamate--homocysteine methyltransferase: Y013_09750, Y013_10435, Y013_14555.

Histidine biosynthesis, PRPP => histidine (module M00026, complete in this genome)
1. 5-Phospho-alpha-D-ribose 1-diphosphate => 1-(5-Phospho-D-ribosyl)-ATP. 1-(5-Phospho-D-ribosyl)-ATP + Diphosphate <=> ATP + 5-Phospho-alpha-D-ribose 1-diphosphate (R01071, EC 2.4.2.17). Catalysed by ATP phosphoribosyltransferase: Y013_04050.
2. 1-(5-Phospho-D-ribosyl)-ATP => Phosphoribosyl-AMP. 1-(5-Phospho-D-ribosyl)-ATP + H2O <=> Phosphoribosyl-AMP + Diphosphate (R04035, EC 3.6.1.31). Catalysed by phosphoribosyl-ATP pyrophosphohydrolase: hisE (Y013_04045).
3. Phosphoribosyl-AMP => 5-(5-Phospho-D-ribosylaminoformimino)-1-(5-phosphoribosyl)-imidazole-4-carboxamide. Phosphoribosyl-AMP + H2O <=> 5-(5-Phospho-D-ribosylaminoformimino)-1-(5-phosphoribosyl)-imidazole-4-carboxamide (R04037, EC 3.5.4.19). Catalysed by phosphoribosyl-AMP cyclohydrolase: Y013_05365.
4. 5-(5-Phospho-D-ribosylaminoformimino)-1-(5-phosphoribosyl)-imidazole-4-carboxamide <=> N-(5'-Phospho-D-1'-ribulosylformimino)-5-amino-1-(5''-phospho-D-ribosyl)-4-imidazolecarboxamide (R04640, EC 5.3.1.16). Catalysed by phosphoribosyl isomerase A: Y013_05380.
5. N-(5'-Phospho-D-1'-ribulosylformimino)-5-amino-1-(5''-phospho-D-ribosyl)-4-imidazolecarboxamide => D-erythro-1-(Imidazol-4-yl)glycerol 3-phosphate. N-(5'-Phospho-D-1'-ribulosylformimino)-5-amino-1-(5''-phospho-D-ribosyl)-4-imidazolecarboxamide + L-Glutamine <=> D-erythro-1-(Imidazol-4-yl)glycerol 3-phosphate + 1-(5'-Phosphoribosyl)-5-amino-4-imidazolecarboxamide + L-Glutamate (R04558, EC 4.3.2.10). Catalysed by imidazole glycerol-phosphate synthase subunit HisF: Y013_05370; imidazole glycerol-phosphate synthase subunit HisH: Y013_05400.
6. D-erythro-1-(Imidazol-4-yl)glycerol 3-phosphate => 3-(Imidazol-4-yl)-2-oxopropyl phosphate. D-erythro-1-(Imidazol-4-yl)glycerol 3-phosphate <=> 3-(Imidazol-4-yl)-2-oxopropyl phosphate + H2O (R03457, EC 4.2.1.19). Catalysed by imidazoleglycerol-phosphate dehydratase: Y013_05415.
7. 3-(Imidazol-4-yl)-2-oxopropyl phosphate => L-Histidinol phosphate. L-Histidinol phosphate + 2-Oxoglutarate <=> 3-(Imidazol-4-yl)-2-oxopropyl phosphate + L-Glutamate (R03243, EC 2.6.1.9). Catalysed by histidinol-phosphate aminotransferase: Y013_05420, Y013_17755.
8. L-Histidinol phosphate => L-Histidinol. L-Histidinol phosphate + H2O <=> L-Histidinol + Orthophosphate (R03013, EC 3.1.3.15). Catalysed by histidinol-phosphatase (PHP family): Y013_25275; histidinol-phosphatase: Y013_07260.
9. L-Histidinol => L-Histidinal. L-Histidinol + NAD+ <=> L-Histidinal + NADH + H+ (R03012, EC 1.1.1.23). Catalysed by histidinol dehydrogenase: Y013_05425.
10. L-Histidinal => L-Histidine. L-Histidinal + H2O + NAD+ <=> L-Histidine + NADH + H+ (R01163, EC 1.1.1.23). Catalysed by histidinol dehydrogenase: Y013_05425.

Shikimate pathway, phosphoenolpyruvate + erythrose-4P => chorismate (module M00022, complete in this genome)
1. Phosphoenolpyruvate + D-Erythrose 4-phosphate => 2-Dehydro-3-deoxy-D-arabino-heptonate 7-phosphate. Phosphoenolpyruvate + D-Erythrose 4-phosphate + H2O <=> 2-Dehydro-3-deoxy-D-arabino-heptonate 7-phosphate + Orthophosphate (R01826, EC 2.5.1.54). Catalysed by 3-deoxy-7-phosphoheptulonate synthase: Y013_05875, Y013_20315.
2. 2-Dehydro-3-deoxy-D-arabino-heptonate 7-phosphate => 3-Dehydroquinate. 2-Dehydro-3-deoxy-D-arabino-heptonate 7-phosphate <=> 3-Dehydroquinate + Orthophosphate (R03083, EC 4.2.3.4). Catalysed by 3-dehydroquinate synthase: Y013_02335.
3. 3-Dehydroquinate => 3-Dehydroshikimate. 3-Dehydroquinate <=> 3-Dehydroshikimate + H2O (R03084, EC 4.2.1.10). Catalysed by 3-dehydroquinate dehydratase I: Y013_11425; 3-dehydroquinate dehydratase II: Y013_09915, Y013_14035.
4. 3-Dehydroshikimate => Shikimate. Shikimate + NADP+ <=> 3-Dehydroshikimate + NADPH + H+ (R02413, EC 1.1.1.25). Catalysed by shikimate dehydrogenase: Y013_24405.
5. Shikimate => Shikimate 3-phosphate. ATP + Shikimate <=> ADP + Shikimate 3-phosphate (R02412, EC 2.7.1.71). Catalysed by shikimate kinase: Y013_02330.
6. Shikimate 3-phosphate => 5-O-(1-Carboxyvinyl)-3-phosphoshikimate. Phosphoenolpyruvate + Shikimate 3-phosphate <=> Orthophosphate + 5-O-(1-Carboxyvinyl)-3-phosphoshikimate (R03460, EC 2.5.1.19). Catalysed by 3-phosphoshikimate 1-carboxyvinyltransferase: Y013_07520.
7. 5-O-(1-Carboxyvinyl)-3-phosphoshikimate => Chorismate. 5-O-(1-Carboxyvinyl)-3-phosphoshikimate <=> Chorismate + Orthophosphate (R01714, EC 4.2.3.5). Catalysed by chorismate synthase: Y013_02325.

Glycolysis, core module involving three-carbon compounds (module M00002, complete in this genome)
1. Glycerone phosphate <=> D-Glyceraldehyde 3-phosphate. D-Glyceraldehyde 3-phosphate <=> Glycerone phosphate (R01015, EC 5.3.1.1). Catalysed by triosephosphate isomerase (TIM): Y013_02550.
2. D-Glyceraldehyde 3-phosphate <=> 3-Phospho-D-glyceroyl phosphate. D-Glyceraldehyde 3-phosphate + Orthophosphate + NAD+ <=> 3-Phospho-D-glyceroyl phosphate + NADH + H+ (R01061, EC 1.2.1.12). Catalysed by glyceraldehyde 3-phosphate dehydrogenase (phosphorylating): gapA (Y013_02540), Y013_03640.
3. 3-Phospho-D-glyceroyl phosphate <=> 3-Phospho-D-glycerate. ATP + 3-Phospho-D-glycerate <=> ADP + 3-Phospho-D-glyceroyl phosphate (R01512, EC 2.7.2.3). Catalysed by phosphoglycerate kinase: pgk (Y013_02545).
4. 3-Phospho-D-glycerate <=> 2-Phospho-D-glycerate. 2-Phospho-D-glycerate <=> 3-Phospho-D-glycerate (R01518, EC 5.4.2.11). Catalysed by 2,3-bisphosphoglycerate-dependent phosphoglycerate mutase: gpmA (Y013_09450).
5. 2-Phospho-D-glycerate <=> Phosphoenolpyruvate. 2-Phospho-D-glycerate <=> Phosphoenolpyruvate + H2O (R00658, EC 4.2.1.11). Catalysed by enolase 1/2/3: eno (Y013_21695).
6. Phosphoenolpyruvate => Pyruvate. ATP + Pyruvate <=> ADP + Phosphoenolpyruvate (R00200, EC 2.7.1.40). Catalysed by pyruvate kinase: Y013_05305.

Ornithine biosynthesis, glutamate => ornithine (module M00028, complete in this genome)
1. L-Glutamate => N-Acetyl-L-glutamate. Acetyl-CoA + L-Glutamate <=> CoA + N-Acetyl-L-glutamate (R00259, EC 2.3.1.1). Catalysed by amino-acid N-acetyltransferase: Y013_01455; glutamate N-acetyltransferase / amino-acid N-acetyltransferase: Y013_04740; N-acetylglutamate synthase: Y013_10080, Y013_14200.
2. N-Acetyl-L-glutamate => N-Acetyl-L-glutamate 5-phosphate. ATP + N-Acetyl-L-glutamate <=> ADP + N-Acetyl-L-glutamate 5-phosphate (R02649, EC 2.7.2.8). Catalysed by acetylglutamate kinase: Y013_04735.
3. N-Acetyl-L-glutamate 5-phosphate => N-Acetyl-L-glutamate 5-semialdehyde. N-Acetyl-L-glutamate 5-semialdehyde + Orthophosphate + NADP+ <=> N-Acetyl-L-glutamate 5-phosphate + NADPH + H+ (R03443, EC 1.2.1.38). Catalysed by N-acetyl-gamma-glutamyl-phosphate reductase: Y013_04745.
4. N-Acetyl-L-glutamate 5-semialdehyde => N-Acetylornithine. N-Acetylornithine + 2-Oxoglutarate <=> N-Acetyl-L-glutamate 5-semialdehyde + L-Glutamate (R02283, EC 2.6.1.11). Catalysed by acetylornithine/N-succinyldiaminopimelate aminotransferase: Y013_04730.
5. N-Acetylornithine => L-Ornithine. N-Acetylornithine + L-Glutamate <=> L-Ornithine + N-Acetyl-L-glutamate (R02282, EC 2.3.1.35). Catalysed by glutamate N-acetyltransferase / amino-acid N-acetyltransferase: Y013_04740.

Pentose phosphate pathway, non-oxidative phase, fructose-6P => ribose-5P (module M00007, complete in this genome)
1. D-Fructose 6-phosphate + D-Glyceraldehyde 3-phosphate <=> D-Erythrose 4-phosphate + D-Xylulose 5-phosphate (R01067, EC 2.2.1.1). Catalysed by transketolase: Y013_02625.
2. D-Erythrose 4-phosphate + D-Fructose 6-phosphate <=> Sedoheptulose 7-phosphate + D-Glyceraldehyde 3-phosphate. Sedoheptulose 7-phosphate + D-Glyceraldehyde 3-phosphate <=> D-Erythrose 4-phosphate + D-Fructose 6-phosphate (R08575, EC 2.2.1.2). Catalysed by transaldolase: Y013_02620.
3. Sedoheptulose 7-phosphate + D-Glyceraldehyde 3-phosphate <=> D-Ribose 5-phosphate + D-Xylulose 5-phosphate (R01641, EC 2.2.1.1). Catalysed by transketolase: Y013_02625.
4. D-Xylulose 5-phosphate <=> D-Ribulose 5-phosphate. D-Ribulose 5-phosphate <=> D-Xylulose 5-phosphate (R01529, EC 5.1.3.1). Catalysed by ribulose-phosphate 3-epimerase: Y013_02490.
5. D-Ribulose 5-phosphate <=> D-Ribose 5-phosphate. D-Ribose 5-phosphate <=> D-Ribulose 5-phosphate (R01056, EC 5.3.1.6). Catalysed by ribose 5-phosphate isomerase B: Y013_00540.

Serine biosynthesis, glycerate-3P => serine (module M00020, complete in this genome)
1. 3-Phospho-D-glycerate <=> 3-Phosphonooxypyruvate. 3-Phospho-D-glycerate + NAD+ <=> 3-Phosphonooxypyruvate + NADH + H+ (R01513, EC 1.1.1.95). Catalysed by D-3-phosphoglycerate dehydrogenase / 2-oxoglutarate reductase: Y013_06715.
2. 3-Phosphonooxypyruvate <=> O-Phospho-L-serine. O-Phospho-L-serine + 2-Oxoglutarate <=> 3-Phosphonooxypyruvate + L-Glutamate (R04173, EC 2.6.1.52). Catalysed by phosphoserine aminotransferase: Y013_20595.
3. O-Phospho-L-serine => L-Serine. O-Phospho-L-serine + H2O <=> L-Serine + Orthophosphate (R00582, EC 3.1.3.3). Catalysed by phosphoserine phosphatase: Y013_06950.

Citrate cycle, first carbon oxidation, oxaloacetate => 2-oxoglutarate (module M00010, complete in this genome)
1. Oxaloacetate + Acetyl-CoA => Citrate. Citrate + CoA <=> Acetyl-CoA + H2O + Oxaloacetate (R00351, EC 2.3.3.1). Catalysed by citrate synthase: Y013_20600, gltA (Y013_20640).
2. Citrate => Isocitrate. Citrate <=> cis-Aconitate + H2O (R01325, EC 4.2.1.3). Catalysed by aconitate hydratase: Y013_02720, Y013_23605. Then: Isocitrate <=> cis-Aconitate + H2O (R01900, EC 4.2.1.3). Catalysed by aconitate hydratase: Y013_02720, Y013_23605. Alternatively: Citrate <=> Isocitrate (R01324, EC 4.2.1.3). Catalysed by aconitate hydratase: Y013_02720, Y013_23605.
3. Isocitrate => 2-Oxoglutarate. Isocitrate + NADP+ <=> Oxalosuccinate + NADPH + H+ (R01899, EC 1.1.1.42). Catalysed by isocitrate dehydrogenase: Y013_03200, Y013_08055. Then: Oxalosuccinate <=> 2-Oxoglutarate + CO2 (R00268, EC 1.1.1.42). Catalysed by isocitrate dehydrogenase: Y013_03200, Y013_08055. Alternatively: Isocitrate + NADP+ <=> 2-Oxoglutarate + CO2 + NADPH + H+ (R00267, EC 1.1.1.42). Catalysed by isocitrate dehydrogenase: Y013_03200, Y013_08055.

Proline biosynthesis, glutamate => proline (module M00015, complete in this genome)
1. L-Glutamate => L-Glutamyl 5-phosphate. ATP + L-Glutamate <=> ADP + L-Glutamyl 5-phosphate (R00239, EC 2.7.2.11). Catalysed by glutamate 5-kinase: Y013_00810.
2. L-Glutamyl 5-phosphate => L-Glutamate 5-semialdehyde. L-Glutamate 5-semialdehyde + Orthophosphate + NADP+ <=> L-Glutamyl 5-phosphate + NADPH + H+ (R03313, EC 1.2.1.41). Catalysed by glutamate-5-semialdehyde dehydrogenase: Y013_06620.
3. L-Glutamate 5-semialdehyde => (S)-1-Pyrroline-5-carboxylate. L-Glutamate 5-semialdehyde <=> (S)-1-Pyrroline-5-carboxylate + H2O (R03314). Non-enzymatic.
4. (S)-1-Pyrroline-5-carboxylate => L-Proline. L-Proline + NADP+ <=> (S)-1-Pyrroline-5-carboxylate + NADPH + H+ (R01251, EC 1.5.1.2). Catalysed by pyrroline-5-carboxylate reductase: Y013_09400.

Arginine biosynthesis, ornithine => arginine (module M00844, complete in this genome)
1. Carbamoyl phosphate + L-Ornithine => L-Citrulline. Carbamoyl phosphate + L-Ornithine <=> Orthophosphate + L-Citrulline (R01398, EC 2.1.3.3). Catalysed by ornithine carbamoyltransferase: Y013_04725.
2. L-Citrulline + L-Aspartate => N-(L-Arginino)succinate. ATP + L-Citrulline + L-Aspartate <=> AMP + Diphosphate + N-(L-Arginino)succinate (R01954, EC 6.3.4.5). Catalysed by argininosuccinate synthase: Y013_04715.
3. N-(L-Arginino)succinate => L-Arginine + Fumarate. N-(L-Arginino)succinate <=> Fumarate + L-Arginine (R01086, EC 4.3.2.1). Catalysed by argininosuccinate lyase: Y013_04710.

Cysteine biosynthesis, serine => cysteine (module M00021, complete in this genome)
1. L-Serine => O-Acetyl-L-serine. L-Serine + Acetyl-CoA <=> O-Acetyl-L-serine + CoA (R00586, EC 2.3.1.30). Catalysed by serine O-acetyltransferase: Y013_11585.
2. O-Acetyl-L-serine + Hydrogen sulfide => L-Cysteine. O-Acetyl-L-serine + Hydrogen sulfide <=> L-Cysteine + Acetate (R00897, EC 2.5.1.47). Catalysed by cysteine synthase: Y013_11590.

Cysteine biosynthesis, homocysteine + serine => cysteine (module M00338, complete in this genome)
1. L-Serine + L-Homocysteine => L-Cystathionine. L-Serine + L-Homocysteine <=> L-Cystathionine + H2O (R01290, EC 4.2.1.22). Catalysed by cystathionine beta-synthase: Y013_21800.
2. L-Cystathionine => L-Cysteine. L-Cystathionine + H2O <=> L-Cysteine + Ammonia + 2-Oxobutanoate (R01001, EC 4.4.1.1). Catalysed by cystathionine gamma-lyase: Y013_06630.

Tryptophan biosynthesis, chorismate => tryptophan (module M00023, partly present)
1. Chorismate => Anthranilate. Chorismate + Ammonia <=> Anthranilate + Pyruvate + H2O (R00985, EC 4.1.3.27). Catalysed by anthranilate synthase component I: Y013_05340. Alternatively: Chorismate + L-Glutamine <=> Anthranilate + Pyruvate + L-Glutamate (R00986, EC 4.1.3.27). Catalysed by anthranilate synthase component I: Y013_05340.
2. Anthranilate => N-(5-Phospho-D-ribosyl)anthranilate. N-(5-Phospho-D-ribosyl)anthranilate + Diphosphate <=> Anthranilate + 5-Phospho-alpha-D-ribose 1-diphosphate (R01073, EC 2.4.2.18). Catalysed by anthranilate phosphoribosyltransferase: Y013_05945.
3. N-(5-Phospho-D-ribosyl)anthranilate <=> 1-(2-Carboxyphenylamino)-1-deoxy-D-ribulose 5-phosphate (R03509, EC 5.3.1.24). Catalysed by phosphoribosylanthranilate isomerase: Y013_15880; phosphoribosyl isomerase A: Y013_05380.
4. 1-(2-Carboxyphenylamino)-1-deoxy-D-ribulose 5-phosphate => Indoleglycerol phosphate. 1-(2-Carboxyphenylamino)-1-deoxy-D-ribulose 5-phosphate <=> Indoleglycerol phosphate + CO2 + H2O (R03508, EC 4.1.1.48). Catalysed by indole-3-glycerol phosphate synthase: Y013_05330.
5. Indoleglycerol phosphate => L-Tryptophan. L-Serine + Indoleglycerol phosphate <=> L-Tryptophan + D-Glyceraldehyde 3-phosphate + H2O (R02722, EC 4.2.1.20). Catalysed by tryptophan synthase alpha chain: Y013_05320; tryptophan synthase beta chain: Y013_05325; tryptophan synthase beta chain: Y013_23200.

Phenylalanine biosynthesis, chorismate => phenylpyruvate => phenylalanine (module M00024, partly present)
1. Chorismate <=> Prephenate (R01715, EC 5.4.99.5). Catalysed by chorismate mutase: Y013_21125, Y013_24220.
2. Prephenate => Phenylpyruvate. Prephenate <=> Phenylpyruvate + H2O + CO2 (R01373, EC 4.2.1.51). Catalysed by prephenate dehydratase: Y013_17265.
3. Phenylpyruvate => L-Phenylalanine. L-Phenylalanine + 2-Oxoglutarate <=> Phenylpyruvate + L-Glutamate (R00694, EC 2.6.1.9). Catalysed by histidinol-phosphate aminotransferase: Y013_05420, Y013_17755.

Tyrosine biosynthesis, chorismate => HPP => tyrosine (module M00025, partly present)
1. Chorismate => Prephenate. Reaction R01715 (Y013_21125, Y013_24220), as in step 1 of module M00024.
2. Prephenate => 3-(4-Hydroxyphenyl)pyruvate. Prephenate + NAD+ <=> 3-(4-Hydroxyphenyl)pyruvate + CO2 + NADH + H+ (R01728, EC 1.3.1.12). Catalysed by prephenate dehydrogenase: Y013_17845.
3. 3-(4-Hydroxyphenyl)pyruvate => L-Tyrosine. L-Tyrosine + 2-Oxoglutarate <=> 3-(4-Hydroxyphenyl)pyruvate + L-Glutamate (R00734, EC 2.6.1.9). Catalysed by histidinol-phosphate aminotransferase: Y013_05420, Y013_17755.

Isoleucine biosynthesis, pyruvate => 2-oxobutanoate (module M00535, partly present)
1. Pyruvate => (R)-2-Methylmalate. Reaction R07399. No gene is listed for this step.
2. (R)-2-Methylmalate => 2-Methylmaleate. (R)-2-Methylmalate <=> 2-Methylmaleate + H2O (R03896, EC 4.2.1.35). Catalysed by 3-isopropylmalate/(R)-2-methylmalate dehydratase large subunit: Y013_06665; 3-isopropylmalate/(R)-2-methylmalate dehydratase small subunit: Y013_06660.
3. 2-Methylmaleate => D-erythro-3-Methylmalate. 2-Methylmaleate + H2O <=> D-erythro-3-Methylmalate (R03898, EC 4.2.1.35). Catalysed by 3-isopropylmalate/(R)-2-methylmalate dehydratase large subunit: Y013_06665; 3-isopropylmalate/(R)-2-methylmalate dehydratase small subunit: Y013_06660.
4. D-erythro-3-Methylmalate => 2-Oxobutanoate. 2-Oxobutanoate + CO2 + NADH + H+ <=> D-erythro-3-Methylmalate + NAD+ (R00994, EC 1.1.1.85). Catalysed by 3-isopropylmalate dehydrogenase: Y013_05060, Y013_06710.

Formaldehyde assimilation, ribulose monophosphate pathway (module M00345, partly present)
1. D-Ribulose 5-phosphate + Formaldehyde <=> D-arabino-Hex-3-ulose 6-phosphate. Reaction R05338. No gene is listed for this step.
2. D-arabino-Hex-3-ulose 6-phosphate <=> D-Fructose 6-phosphate. Reaction R05339. No gene is listed for this step.
3. D-Fructose 6-phosphate <=> D-Fructose 1,6-bisphosphate. ATP + D-Fructose 6-phosphate <=> ADP + D-Fructose 1,6-bisphosphate (R00756, EC 2.7.1.11). Catalysed by 6-phosphofructokinase 2: Y013_02480; ATP-dependent phosphofructokinase / diphosphate-dependent phosphofructokinase: Y013_06770.
4. D-Fructose 1,6-bisphosphate <=> D-Glyceraldehyde 3-phosphate. D-Fructose 1,6-bisphosphate <=> Glycerone phosphate + D-Glyceraldehyde 3-phosphate (R01068, EC 4.1.2.13). Catalysed by fructose-bisphosphate aldolase, class II: Y013_10600, Y013_14720.

Further reactions
* L-Threonine => 2-Oxobutanoate. L-Threonine <=> 2-Oxobutanoate + Ammonia (R00996, EC 4.3.1.19). Catalysed by threonine dehydratase: Y013_05650.
* L-Methionine => S-Adenosyl-L-methionine. Orthophosphate + Diphosphate + S-Adenosyl-L-methionine <=> ATP + L-Methionine + H2O (R00177, EC 2.5.1.6). Catalysed by S-adenosylmethionine synthetase: Y013_02425.
* S-Adenosyl-L-homocysteine => S-Ribosyl-L-homocysteine. S-Adenosyl-L-homocysteine + H2O <=> S-Ribosyl-L-homocysteine + Adenine (R00194, EC 3.2.2.9). Catalysed by adenosylhomocysteine nucleosidase: Y013_07060.
* O-Phospho-L-homoserine => L-Threonine. O-Phospho-L-homoserine + H2O <=> L-Threonine + Orthophosphate (R01466, EC 4.2.3.1). Catalysed by threonine synthase: Y013_24540.
* L-Arogenate => L-Phenylalanine. L-Arogenate <=> L-Phenylalanine + H2O + CO2 (R00691, EC 4.2.1.51). Catalysed by prephenate dehydratase: Y013_17265.
* D-Ribose 5-phosphate => 5-Phospho-alpha-D-ribose 1-diphosphate. ATP + D-Ribose 5-phosphate <=> AMP + 5-Phospho-alpha-D-ribose 1-diphosphate (R01049, EC 2.7.6.1). Catalysed by ribose-phosphate pyrophosphokinase: Y013_21590.
* L-Aspartate 4-semialdehyde => L-2,4-Diaminobutanoate. L-Glutamate + L-Aspartate 4-semialdehyde <=> 2-Oxoglutarate + L-2,4-Diaminobutanoate (R06977, EC 2.6.1.76). Catalysed by diaminobutyrate-2-oxoglutarate transaminase: Y013_00840.
* Pyruvate => Oxaloacetate. ATP + Pyruvate + HCO3- <=> ADP + Orthophosphate + Oxaloacetate (R00344, EC 6.4.1.1). Catalysed by pyruvate carboxylase: Y013_00905.
* 3-Methyl-2-oxobutanoic acid => alpha-Isopropylmalate. alpha-Isopropylmalate + CoA <=> Acetyl-CoA + 3-Methyl-2-oxobutanoic acid + H2O (R01213, EC 2.3.3.13). Catalysed by 2-isopropylmalate synthase: Y013_13675, Y013_18330.
* alpha-Isopropylmalate => (2R,3S)-3-Isopropylmalate. (2R,3S)-3-Isopropylmalate <=> alpha-Isopropylmalate (R10170, EC 4.2.1.33). Catalysed by 3-isopropylmalate/(R)-2-methylmalate dehydratase large subunit: Y013_06665; 3-isopropylmalate/(R)-2-methylmalate dehydratase small subunit: Y013_06660.
* (2R,3S)-3-Isopropylmalate => 4-Methyl-2-oxopentanoate. (2R,3S)-3-Isopropylmalate + NAD+ <=> 4-Methyl-2-oxopentanoate + CO2 + NADH + H+ (R10052, EC 1.1.1.85). Catalysed by 3-isopropylmalate dehydrogenase: Y013_05060, Y013_06710.
* L-Aspartate => L-Asparagine. ATP + L-Aspartate + L-Glutamine + H2O <=> AMP + Diphosphate + L-Asparagine + L-Glutamate (R00578, EC 6.3.5.4). Catalysed by asparagine synthase (glutamine-hydrolysing): Y013_05995.
* L-Glutamate => L-Glutamine. ATP + L-Glutamate + Ammonia <=> ADP + Orthophosphate + L-Glutamine (R00253, EC 6.3.1.2). Catalysed by glutamine synthetase: Y013_00695, Y013_06070, Y013_06095, Y013_25885, Y013_25890.
* L-Glutamine => L-Glutamate. 2 L-Glutamate + NADP+ <=> L-Glutamine + 2-Oxoglutarate + NADPH + H+ (R00114, EC 1.4.1.13). Catalysed by glutamate synthase (NADPH) large chain: Y013_16850, Y013_24205; glutamate synthase (NADPH) small chain: gltD (Y013_16855).
* Glycine <=> L-Serine. 5,10-Methylenetetrahydrofolate + Glycine + H2O <=> Tetrahydrofolate + L-Serine (R00945, EC 2.1.2.1). Catalysed by glycine hydroxymethyltransferase: Y013_21870.
* L-Serine => Pyruvate. L-Serine <=> Pyruvate + Ammonia (R00220, EC 4.3.1.19). Catalysed by threonine dehydratase: Y013_05650.
* 2-Oxoglutarate <=> L-Glutamate. L-Alanine + 2-Oxoglutarate <=> Pyruvate + L-Glutamate (R00258, EC 2.6.1.2). Catalysed by alanine-synthesizing transaminase: Y013_10885, Y013_15005.
* (S)-1-Pyrroline-5-carboxylate => L-Proline. L-Proline + NAD+ <=> (S)-1-Pyrroline-5-carboxylate + NADH + H+ (R01248, EC 1.5.1.2). Catalysed by pyrroline-5-carboxylate reductase: Y013_09400.
* O-Phospho-L-serine => L-Cysteine. O-Phospho-L-serine + Hydrogen sulfide <=> L-Cysteine + Orthophosphate (R07274, EC 2.5.1.47). Catalysed by cysteine synthase: Y013_11590.
* L-Histidinol => L-Histidine. L-Histidinol + 2 NAD+ + H2O <=> L-Histidine + 2 NADH + 2 H+ (R01158, EC 1.1.1.23). Catalysed by histidinol dehydrogenase: Y013_05425.
* L-Leucine <=> 4-Methyl-2-oxopentanoate. L-Leucine + 2-Oxoglutarate <=> 4-Methyl-2-oxopentanoate + L-Glutamate (R01090, EC 2.6.1.42). Catalysed by branched-chain amino acid aminotransferase: Y013_06030.

Modules complete in this genome
* Valine/isoleucine biosynthesis, pyruvate => valine / 2-oxobutanoate => isoleucine (M00019)
* Serine biosynthesis, glycerate-3P => serine (M00020)
* Cysteine biosynthesis, serine => cysteine (M00021)
* Shikimate pathway, phosphoenolpyruvate + erythrose-4P => chorismate (M00022)
* Histidine biosynthesis, PRPP => histidine (M00026)
* Ornithine biosynthesis, glutamate => ornithine (M00028)
* Ectoine biosynthesis, aspartate => ectoine (M00033)
* Cysteine biosynthesis, homocysteine + serine => cysteine (M00338)
* Citrate cycle, first carbon oxidation, oxaloacetate => 2-oxoglutarate (M00010)
* Glycolysis, core module involving three-carbon compounds (M00002)
* PRPP biosynthesis, ribose-5P => PRPP (M00005)
* Pentose phosphate pathway, non-oxidative phase, fructose-6P => ribose-5P (M00007)
* Proline biosynthesis, glutamate => proline (M00015)
* Lysine biosynthesis, succinyl-DAP pathway, aspartate => lysine (M00016)
* Methionine biosynthesis, aspartate => homoserine => methionine (M00017)
* Threonine biosynthesis, aspartate => homoserine => threonine (M00018)
* Isoleucine biosynthesis, threonine => 2-oxobutanoate => isoleucine (M00570)
* Leucine biosynthesis, 2-oxoisovalerate => 2-oxoisocaproate (M00432)
* Arginine biosynthesis, ornithine => arginine (M00844)
